Serine Biosynthesis in Sinorhizobium meliloti 1021
Subsystem of Sinorhizobium_meliloti_1021_SEED_model (yw595/SEED), a genome-scale metabolic model of Sinorhizobium meliloti 1021. It holds 3 reactions and 11 genes.

- NAD + 3-Phosphoglycerate <-> NADH + H+ + 3-Phosphonooxypyruvate in the cytosol. 3-Phospho-D-glycerate:NAD+ 2-oxidoreductase (EC 1.1.1.95), encoded by (peg.1013) or (peg.1446) or (peg.268) or (peg.3851) or (peg.4024) or (peg.4160) or (peg.43) or (peg.4748) or (peg.736).
- 2-Oxoglutarate + phosphoserine <-> L-Glutamate + 3-Phosphonooxypyruvate in the cytosol. 3-Phosphoserine:2-oxoglutarate aminotransferase (EC 2.6.1.52), encoded by peg.4025.
- H2O + phosphoserine -> Phosphate + L-Serine + H+ in the cytosol. L-O-Phosphoserine phosphohydrolase (EC 3.1.3.3), encoded by peg.3413.